# De Novo Triacylglycerol Biosynthesis TG(15:0/18:3(6Z,9Z,12Z)/18:3(9Z,12Z,15Z)) (SMP0064913, PW065923)

Organism: Mus musculus
Category: Metabolic

## Summary
A triglyceride (TG, triacylglycerol, TAG, or triacylglyceride) is an ester derived from glycerol and three fatty acids. Triglycerides are the main constituents of body fat in humans and other animals, as well as vegetable fat. They are also present in the blood to enable the bidirectional transference of adipose fat and blood glucose from the liver, and are a major component of human skin oils (Wikipedia). De novo biosynthesis of triglycerides is also known as the phosphatidic acid pathway, and it is mainly associated with the liver and adipose tissue. All membrane-localized enzymes are coloured dark green in the image. First, dihydroxyacetone phosphate (or glycerone phosphate) from glycolysis is used by the cytosolic enzyme glycerol-3-phosphate dehydrogenase [NAD(+)] to synthesize sn-glycerol 3-phosphate. Second, the mitochondrial outer membrane enzyme glycerol-3-phosphate acyltransferase esterifies an acyl-group to the sn-1 position of sn-glycerol 3-phosphate to form 1-acyl-sn-glycerol 3-phosphate (lysophosphatidic acid or LPA). The next three steps are localized to the endoplasmic reticulum membrane. The enzyme 1-acyl-sn-glycerol-3-phosphate acyltransferase converts LPA into phosphatidic acid (1,2-diacyl-sn-glycerol 3-phosphate) by esterifying an acyl-group to the sn-2 position of the glycerol backbone. Next, magnesium-dependent phosphatidate phosphatase catalyzes the conversion of phosphatidic acid into diacylglycerol. Last, the enzyme diacylglycerol O-acyltransferase synthesizes triacylglycerol from diacylglycerol and a fatty acyl-CoA.

## Proteins
Diacylglycerol O-acyltransferase 1 (Dgat1, Q9Z2A7); Glycerol-3-phosphate acyltransferase 1, mitochondrial (Gpam, Q61586); Phosphatidate phosphatase LPIN1 (Lpin1, Q91ZP3); 1-acyl-sn-glycerol-3-phosphate acyltransferase beta (Agpat2, Q8K3K7); Glycerol-3-phosphate dehydrogenase [NAD(+)], cytoplasmic (Gpd1, P13707)

## Metabolites
Coenzyme A; DG(15:0/18:3(6Z,9Z,12Z)/0:0); Dihydroxyacetone phosphate; Glycerol 3-phosphate; Hydrogen Ion; LPA(15:0/0:0); NAD; NADH; PA(15:0/18:3(6Z,9Z,12Z)); Pentadecanoyl-CoA; Phosphate; TG(15:0/18:3(6Z,9Z,12Z)/18:3(9Z,12Z,15Z)); Water; alpha-Linolenoyl-CoA; gamma-Linolenoyl-CoA

## Reactions and transport
1. NADH + Dihydroxyacetone phosphate + Hydrogen Ion => NAD + Glycerol 3-phosphate; catalyst: Glycerol-3-phosphate dehydrogenase [NAD(+)], cytoplasmic (Gpd1)
2. Pentadecanoyl-CoA + Glycerol 3-phosphate => Coenzyme A + LPA(15:0/0:0); catalyst: Glycerol-3-phosphate acyltransferase 1, mitochondrial (Gpam)
3. Transport: LPA(15:0/0:0) [Mitochondrial Outer Membrane] => LPA(15:0/0:0) [Endoplasmic Reticulum Membrane]
4. LPA(15:0/0:0) + gamma-Linolenoyl-CoA => Coenzyme A + PA(15:0/18:3(6Z,9Z,12Z)); catalyst: 1-acyl-sn-glycerol-3-phosphate acyltransferase beta (Agpat2)
5. PA(15:0/18:3(6Z,9Z,12Z)) + Water => DG(15:0/18:3(6Z,9Z,12Z)/0:0) + Phosphate; catalyst: Phosphatidate phosphatase LPIN1 (Lpin1)
6. DG(15:0/18:3(6Z,9Z,12Z)/0:0) + alpha-Linolenoyl-CoA => Coenzyme A + TG(15:0/18:3(6Z,9Z,12Z)/18:3(9Z,12Z,15Z)); catalyst: Diacylglycerol O-acyltransferase 1 (Dgat1)

## Linked pathways
Glycolysis via Dihydroxyacetone phosphate